Arginine and proline metabolism;Urea cycle and metabolism of amino groups in Chlamydomonas reinhardtii
Subsystem of iCre1355_auto (FarukEfe/McMasterU-iGEM-2025-Modelling), a genome-scale metabolic model of Chlamydomonas reinhardtii. It holds 6 reactions and 4 genes.

- Carbamoyl phosphate + L-Ornithine ⇌ Phosphate + L-Citrulline in the cytosol. ornithine carbamoyltransferase (EC 2.1.3.3), encoded by Cre12.g489700.t1.2.
- ATP + L-Citrulline + L-Aspartate → AMP + Diphosphate + N(omega)-(L-Arginino)succinate + 2 H+ in the cytosol. argininosuccinate synthase (EC 6.3.4.5), encoded by Cre09.g416050.t1.2.
- N(omega)-(L-Arginino)succinate ⇌ Fumarate + L-Arginine in the cytosol. argininosuccinate lyase (EC 4.3.2.1), encoded by Cre01.g021251.t1.1.
- Carbamoyl phosphate + L-Ornithine ⇌ Phosphate + L-Citrulline in the chloroplast. ornithine carbamoyltransferase, chloroplast (EC 2.1.3.3), encoded by Cre12.g489700.t1.2.
- Carbamoyl phosphate + L-Ornithine ⇌ Phosphate + L-Citrulline in the mitochondria. ornithine carbamoyltransferase, mitochondrial (EC 2.1.3.3), encoded by Cre12.g489700.t1.2.
- ATP + L-Glutamate → ADP + L-Glutamate 5-phosphate in the cytosol. glutamate 5-kinase (EC 2.7.2.11), encoded by Cre17.g705850.t1.2.

Genes: Cre01.g021251.t1.1, Cre12.g489700.t1.2, Cre09.g416050.t1.2, Cre17.g705850.t1.2